A KEGG organism pathway
Organism: Mycobacterium spongiae (Prokaryotes > Bacteria > Actinomycetota > Mycobacterium) (part 1 of 2)
The steps and any description are KEGG's general ones. This genome's genes are matched to them by orthology.

Reaction sequence 1
1) Cob(II)yrinate a,c diamide => Adenosyl cobyrinate a,c diamide. 2 ATP + 2 Cob(II)yrinate a,c diamide + [Reduced NADPH---hemoprotein reductase] <=> 2 Triphosphate + 2 Adenosyl cobyrinate a,c diamide + [Oxidized NADPH---hemoprotein reductase] (R12184, EC 2.5.1.17). Catalysed by cob(I)alamin adenosyltransferase: F6B93_16355; cob(I)alamin adenosyltransferase: cobO (F6B93_07620).
2) Adenosyl cobyrinate a,c diamide => Adenosyl cobyrinate hexaamide. Adenosyl cobyrinate a,c diamide + 4 L-Glutamine + 4 ATP + 4 H2O <=> Adenosyl cobyrinate hexaamide + 4 L-Glutamate + 4 Orthophosphate + 4 ADP (R05225, EC 6.3.5.10). Catalysed by adenosylcobyric acid synthase: F6B93_00950.
3) Adenosyl cobyrinate hexaamide => Adenosyl cobinamide. ATP + Adenosyl cobyrinate hexaamide + (R)-1-Aminopropan-2-ol <=> ADP + Orthophosphate + Adenosyl cobinamide (R07302, EC 6.3.1.10). Catalysed by adenosylcobinamide-phosphate synthase: F6B93_13885.
4) Adenosyl cobinamide => Adenosyl cobinamide phosphate. Adenosyl cobinamide + ATP <=> Adenosyl cobinamide phosphate + ADP (R05221, EC 2.7.1.156). Catalysed by adenosylcobinamide kinase / adenosylcobinamide-phosphate guanylyltransferase: F6B93_05930. Alternatively: Adenosyl cobinamide + GTP <=> Adenosyl cobinamide phosphate + GDP (R06558, EC 2.7.1.156). Catalysed by adenosylcobinamide kinase / adenosylcobinamide-phosphate guanylyltransferase: F6B93_05930.
  Alternative to steps 3-4: Adenosyl cobyrinate hexaamide => Adenosyl cobinamide phosphate. Adenosyl cobyrinate hexaamide + D-1-Aminopropan-2-ol O-phosphate + ATP <=> Adenosyl cobinamide phosphate + ADP + Orthophosphate (R06529, EC 6.3.1.10). Catalysed by adenosylcobinamide-phosphate synthase: F6B93_13885.
5) Adenosyl cobinamide phosphate => Adenosine-GDP-cobinamide. Adenosyl cobinamide phosphate + GTP <=> Adenosine-GDP-cobinamide + Diphosphate (R05222, EC 2.7.7.62). Catalysed by adenosylcobinamide kinase / adenosylcobinamide-phosphate guanylyltransferase: F6B93_05930.
6) New starting compound: Dimethylbenzimidazole => N1-(5-Phospho-alpha-D-ribosyl)-5,6-dimethylbenzimidazole. Nicotinate D-ribonucleotide + Dimethylbenzimidazole <=> Nicotinate + N1-(5-Phospho-alpha-D-ribosyl)-5,6-dimethylbenzimidazole + H+ (R04148, EC 2.4.2.21). Catalysed by nicotinate-nucleotide--dimethylbenzimidazole phosphoribosyltransferase: cobT (F6B93_13675).
7) N1-(5-Phospho-alpha-D-ribosyl)-5,6-dimethylbenzimidazole => alpha-Ribazole. N1-(5-Phospho-alpha-D-ribosyl)-5,6-dimethylbenzimidazole + H2O <=> alpha-Ribazole + Orthophosphate (R04594, EC 3.1.3.73). Catalysed by ribonuclease H / adenosylcobalamin/alpha-ribazole phosphatase: F6B93_13845.
8) Adenosine-GDP-cobinamide + alpha-Ribazole => Cobamide coenzyme. Cobamide coenzyme + GMP <=> Adenosine-GDP-cobinamide + alpha-Ribazole (R05223, EC 2.7.8.26). Catalysed by adenosylcobinamide-GDP ribazoletransferase: F6B93_13680.

Reaction sequence 2
1) L-Glutamyl-tRNA(Glu) => (S)-4-Amino-5-oxopentanoate. L-Glutamyl-tRNA(Glu) + NADPH + H+ <=> (S)-4-Amino-5-oxopentanoate + tRNA(Glu) + NADP+ (R04109, EC 1.2.1.70). Catalysed by glutamyl-tRNA reductase: F6B93_03400.
2) (S)-4-Amino-5-oxopentanoate => 5-Aminolevulinate. 5-Aminolevulinate <=> (S)-4-Amino-5-oxopentanoate (R02272, EC 5.4.3.8). Catalysed by glutamate-1-semialdehyde 2,1-aminomutase: hemL (F6B93_03525).
3) 5-Aminolevulinate => Porphobilinogen. 2 5-Aminolevulinate <=> Porphobilinogen + 2 H2O (R00036, EC 4.2.1.24). Catalysed by porphobilinogen synthase: hemB (F6B93_03415).
4) Porphobilinogen => Hydroxymethylbilane. 4 Porphobilinogen + H2O <=> Hydroxymethylbilane + 4 Ammonia (R00084, EC 2.5.1.61). Catalysed by hydroxymethylbilane synthase: hemC (F6B93_03405).
5) Hydroxymethylbilane => Uroporphyrinogen III. Hydroxymethylbilane <=> Uroporphyrinogen III + H2O (R03165, EC 4.2.1.75). Catalysed by uroporphyrinogen-III synthase: F6B93_02000; uroporphyrinogen III methyltransferase / synthase: F6B93_03410.
6) Uroporphyrinogen III => Coproporphyrinogen III. Uroporphyrinogen III <=> Coproporphyrinogen III + 4 CO2 (R03197, EC 4.1.1.37). Catalysed by uroporphyrinogen decarboxylase: hemE (F6B93_08300).
7) Coproporphyrinogen III => Coproporphyrin III. Coproporphyrinogen III + 3 Oxygen <=> Coproporphyrin III + 3 Hydrogen peroxide (R04178, EC 1.3.3.15). Catalysed by protoporphyrinogen/coproporphyrinogen III oxidase: F6B93_08305.
8) Coproporphyrin III => Fe-coproporphyrin III. Fe-coproporphyrin III + 2 H+ <=> Coproporphyrin III + Fe2+ (R11329, EC 4.99.1.9). Catalysed by protoporphyrin/coproporphyrin ferrochelatase: F6B93_09520.
9) Fe-coproporphyrin III => Heme. Fe-coproporphyrin III + 2 Hydrogen peroxide <=> Heme + 2 CO2 + 4 H2O (R11522, EC 1.3.98.5). Catalysed by hydrogen peroxide-dependent heme synthase: F6B93_08310.

Reaction sequence 3
1) L-Glutamyl-tRNA(Glu) => (S)-4-Amino-5-oxopentanoate. Reaction R04109 (F6B93_03400), as in step 1 of reaction sequence 2.
2) (S)-4-Amino-5-oxopentanoate => 5-Aminolevulinate. Reaction R02272 (hemL), as in step 2 of reaction sequence 2.
3) 5-Aminolevulinate => Porphobilinogen. Reaction R00036 (hemB), as in step 3 of reaction sequence 2.
4) Porphobilinogen => Hydroxymethylbilane. Reaction R00084 (hemC), as in step 4 of reaction sequence 2.
5) Hydroxymethylbilane => Uroporphyrinogen III. Reaction R03165 (F6B93_02000, F6B93_03410), as in step 5 of reaction sequence 2.
6) Uroporphyrinogen III => Precorrin 2. 2 S-Adenosyl-L-methionine + Uroporphyrinogen III <=> 2 S-Adenosyl-L-homocysteine + Precorrin 2 (R03194, EC 2.1.1.107). Catalysed by uroporphyrin-III C-methyltransferase / precorrin-2 dehydrogenase / sirohydrochlorin ferrochelatase: cobA (F6B93_07630); uroporphyrinogen III methyltransferase / synthase: F6B93_03410.
7) Precorrin 2 => Sirohydrochlorin. Precorrin 2 + NAD+ <=> Sirohydrochlorin + NADH + H+ (R03947, EC 1.3.1.76). Catalysed by uroporphyrin-III C-methyltransferase / precorrin-2 dehydrogenase / sirohydrochlorin ferrochelatase: cobA.
8) Sirohydrochlorin => Siroheme. Siroheme + 2 H+ <=> Fe2+ + Sirohydrochlorin (R02864, EC 4.99.1.4). Catalysed by uroporphyrin-III C-methyltransferase / precorrin-2 dehydrogenase / sirohydrochlorin ferrochelatase: cobA.

Reaction sequence 4
1) UMP <=> UDP. ATP + UMP <=> ADP + UDP (R00158, EC 2.7.4.22). Catalysed by uridylate kinase: F6B93_07380.
2) UDP <=> UTP. ATP + UDP <=> ADP + UTP (R00156, EC 2.7.4.6). Catalysed by nucleoside-diphosphate kinase: F6B93_15425.
3) UTP => CTP. ATP + UTP + Ammonia <=> ADP + Orthophosphate + CTP (R00571, EC 6.3.4.2). Catalysed by CTP synthase: F6B93_10480. Alternatively: ATP + UTP + L-Glutamine + H2O <=> ADP + Orthophosphate + CTP + L-Glutamate (R00573, EC 6.3.4.2). Catalysed by CTP synthase: F6B93_10480.
4) CTP <=> CDP. ATP + CDP <=> ADP + CTP (R00570, EC 2.7.4.6). Catalysed by nucleoside-diphosphate kinase: F6B93_15425.

Reaction sequence 5
1) L-Aspartate => Iminoaspartate. L-Aspartate + Oxygen <=> Iminoaspartate + Hydrogen peroxide (R00481, EC 1.4.3.16). Catalysed by L-aspartate oxidase: F6B93_09985.
2) Iminoaspartate => Quinolinate. Quinolinate + 2 H2O + Orthophosphate <=> Iminoaspartate + Glycerone phosphate (R04292, EC 2.5.1.72). Catalysed by quinolinate synthase: nadA (F6B93_09980).
3) Quinolinate => Nicotinate D-ribonucleotide. Nicotinate D-ribonucleotide + Diphosphate + CO2 <=> Quinolinate + 5-Phospho-alpha-D-ribose 1-diphosphate (R03348, EC 2.4.2.19). Catalysed by nicotinate-nucleotide pyrophosphorylase (carboxylating): F6B93_09990.
4) Nicotinate D-ribonucleotide => Deamino-NAD+. ATP + Nicotinate D-ribonucleotide <=> Diphosphate + Deamino-NAD+ (R03005, EC 2.7.7.18). Catalysed by nicotinate-nucleotide adenylyltransferase: F6B93_15235.
5) Deamino-NAD+ => NAD+. ATP + Deamino-NAD+ + L-Glutamine + H2O <=> AMP + Diphosphate + NAD+ + L-Glutamate (R00257, EC 6.3.5.1). Catalysed by NAD+ synthase (glutamine-hydrolysing): F6B93_15330.

Reaction sequence 6
1) L-Valine <=> 3-Methyl-2-oxobutanoic acid. L-Valine + 2-Oxoglutarate <=> 3-Methyl-2-oxobutanoic acid + L-Glutamate (R01214, EC 2.6.1.42). Catalysed by branched-chain amino acid aminotransferase: F6B93_13690.
2) 3-Methyl-2-oxobutanoic acid => 2-Dehydropantoate. 5,10-Methylenetetrahydrofolate + 3-Methyl-2-oxobutanoic acid + H2O <=> Tetrahydrofolate + 2-Dehydropantoate (R01226, EC 2.1.2.11). Catalysed by 3-methyl-2-oxobutanoate hydroxymethyltransferase: panB (F6B93_13785).
3) 2-Dehydropantoate => (R)-Pantoate. (R)-Pantoate + NADP+ <=> 2-Dehydropantoate + NADPH + H+ (R02472, EC 1.1.1.169). Catalysed by 2-dehydropantoate 2-reductase: F6B93_08865.
4) New starting compound: L-Aspartate => beta-Alanine. L-Aspartate <=> beta-Alanine + CO2 (R00489, EC 4.1.1.11). Catalysed by aspartate 1-decarboxylase: F6B93_20735.
5) (R)-Pantoate + beta-Alanine => Pantothenate. ATP + (R)-Pantoate + beta-Alanine <=> AMP + Diphosphate + Pantothenate (R02473, EC 6.3.2.1). Catalysed by pantoate--beta-alanine ligase: F6B93_20740.

Reaction sequence 7
1) Pantothenate => D-4'-Phosphopantothenate. ATP + Pantothenate <=> ADP + D-4'-Phosphopantothenate (R03018, EC 2.7.1.33). Catalysed by type I pantothenate kinase: F6B93_17495; type III pantothenate kinase: F6B93_20730.
2) D-4'-Phosphopantothenate => (R)-4'-Phosphopantothenoyl-L-cysteine. CTP + D-4'-Phosphopantothenate + L-Cysteine <=> CMP + Diphosphate + (R)-4'-Phosphopantothenoyl-L-cysteine (R04231, EC 6.3.2.5). Catalysed by phosphopantothenoylcysteine decarboxylase / phosphopantothenate---cysteine ligase: coaBC (F6B93_09055).
3) (R)-4'-Phosphopantothenoyl-L-cysteine => Pantetheine 4'-phosphate. (R)-4'-Phosphopantothenoyl-L-cysteine <=> Pantetheine 4'-phosphate + CO2 (R03269, EC 4.1.1.36). Catalysed by phosphopantothenoylcysteine decarboxylase / phosphopantothenate---cysteine ligase: coaBC.
4) Pantetheine 4'-phosphate => Dephospho-CoA. ATP + Pantetheine 4'-phosphate <=> Diphosphate + Dephospho-CoA (R03035, EC 2.7.7.3). Catalysed by pantetheine-phosphate adenylyltransferase: coaD (F6B93_07085).
5) Dephospho-CoA => CoA. ATP + Dephospho-CoA <=> ADP + CoA (R00130, EC 2.7.1.24). Catalysed by dephospho-CoA kinase: F6B93_10170.

Reaction sequence 8
1) Pimeloyl-[acyl-carrier protein] => 8-Amino-7-oxononanoate. Pimeloyl-[acyl-carrier protein] + L-Alanine <=> 8-Amino-7-oxononanoate + Acyl-carrier protein + CO2 (R10124, EC 2.3.1.47). Catalysed by 8-amino-7-oxononanoate synthase: F6B93_09930, F6B93_15515.
2) New starting compound: Pimeloyl-CoA => 8-Amino-7-oxononanoate. Pimeloyl-CoA + L-Alanine <=> 8-Amino-7-oxononanoate + CoA + CO2 (R03210, EC 2.3.1.47). Catalysed by 8-amino-7-oxononanoate synthase: F6B93_09930, F6B93_15515.
3) 8-Amino-7-oxononanoate => 7,8-Diaminononanoate. S-Adenosyl-L-methionine + 8-Amino-7-oxononanoate <=> S-Adenosyl-4-methylthio-2-oxobutanoate + 7,8-Diaminononanoate (R03231, EC 2.6.1.62). Catalysed by adenosylmethionine---8-amino-7-oxononanoate aminotransferase: F6B93_09925.
4) 7,8-Diaminononanoate => Dethiobiotin. ATP + 7,8-Diaminononanoate + CO2 <=> ADP + Orthophosphate + Dethiobiotin (R03182, EC 6.3.3.3). Catalysed by dethiobiotin synthetase: bioD (F6B93_09935).
5) Dethiobiotin => Biotin. Dethiobiotin + Sulfur donor + 2 S-Adenosyl-L-methionine + 2 e- + 2 H+ <=> Biotin + 2 L-Methionine + 2 5'-Deoxyadenosine (R01078, EC 2.8.1.6). Catalysed by biotin synthase: bioB (F6B93_09950).

Reaction sequence 9
1) IMP => N6-(1,2-Dicarboxyethyl)-AMP. GTP + IMP + L-Aspartate <=> GDP + Orthophosphate + N6-(1,2-Dicarboxyethyl)-AMP (R01135, EC 6.3.4.4). Catalysed by adenylosuccinate synthase: F6B93_02665.
2) N6-(1,2-Dicarboxyethyl)-AMP => AMP. N6-(1,2-Dicarboxyethyl)-AMP <=> Fumarate + AMP (R01083, EC 4.3.2.2). Catalysed by adenylosuccinate lyase: F6B93_19850.
3) AMP => ADP. ATP + AMP <=> 2 ADP (R00127, EC 2.7.4.3). Catalysed by adenylate kinase: F6B93_04515.
4) ADP => ATP. ATP + NDP <=> ADP + Nucleoside triphosphate (R00331, EC 2.7.4.6). Catalysed by nucleoside-diphosphate kinase: F6B93_15425.

Reaction sequence 10
1) Octanoyl-[acp] => [Lipoyl-carrier protein E2]-N6-octanoyl-L-lysine. Octanoyl-[acp] + Lipoyl-carrier protein E2 <=> [Lipoyl-carrier protein E2]-N6-octanoyl-L-lysine + Acyl-carrier protein (R12427, EC 2.3.1.181). Catalysed by lipoyl(octanoyl) transferase: lipB (F6B93_13725).
2) [Lipoyl-carrier protein E2]-N6-octanoyl-L-lysine => Enzyme N6-(dihydrolipoyl)lysine. [Lipoyl-carrier protein E2]-N6-octanoyl-L-lysine + [Fe-S] cluster scaffold protein carrying a [4Fe-4S]2+ cluster + 2 S-Adenosyl-L-methionine + 2 Reduced [2Fe-2S] ferredoxin + 8 H+ <=> Enzyme N6-(dihydrolipoyl)lysine + [Fe-S] cluster scaffold protein + 2 Hydrogen sulfide + 4 Fe2+ + 2 L-Methionine + 2 5'-Deoxyadenosine + 2 Oxidized [2Fe-2S] ferredoxin (R12423, EC 2.8.1.8). Catalysed by lipoyl synthase: lipA (F6B93_13730).
3) From the substrate of step 1: Octanoyl-[acp] => [Glycine cleavage system H]-N6-octanoyl-L-lysine. Octanoyl-[acp] + Glycine cleavage system H <=> [Glycine cleavage system H]-N6-octanoyl-L-lysine + Acyl-carrier protein (R12428, EC 2.3.1.181). Catalysed by lipoyl(octanoyl) transferase: lipB.
4) [Glycine cleavage system H]-N6-octanoyl-L-lysine => Dihydrolipoylprotein. [Glycine cleavage system H]-N6-octanoyl-L-lysine + [Fe-S] cluster scaffold protein carrying a [4Fe-4S]2+ cluster + 2 S-Adenosyl-L-methionine + 2 Reduced [2Fe-2S] ferredoxin + 8 H+ <=> Dihydrolipoylprotein + [Fe-S] cluster scaffold protein + 2 Hydrogen sulfide + 4 Fe2+ + 2 L-Methionine + 2 5'-Deoxyadenosine + 2 Oxidized [2Fe-2S] ferredoxin (R12424, EC 2.8.1.8). Catalysed by lipoyl synthase: lipA.

Reaction sequence 11
1) Uroporphyrinogen III => Precorrin 2. Reaction R03194 (cobA, F6B93_03410), as in step 6 of reaction sequence 3.
2) Precorrin 2 => Precorrin 3A. S-Adenosyl-L-methionine + Precorrin 2 <=> S-Adenosyl-L-homocysteine + Precorrin 3A + H+ (R03948, EC 2.1.1.130). Catalysed by precorrin-2 C20-methyltransferase / precorrin-3B C17-methyltransferase: F6B93_12995.
3) Precorrin 3A => Precorrin 3B. Precorrin 3A + Oxygen + NADH + H+ <=> Precorrin 3B + NAD+ + H2O (R05217, EC 1.14.13.83). Catalysed by precorrin-3B synthase: cobG (F6B93_12985).
4) Precorrin 3B => Precorrin 4. S-Adenosyl-L-methionine + Precorrin 3B <=> S-Adenosyl-L-homocysteine + Precorrin 4 (R05180, EC 2.1.1.131). Catalysed by precorrin-2 C20-methyltransferase / precorrin-3B C17-methyltransferase: F6B93_12995.
5) Precorrin 4 => Precorrin 5. S-Adenosyl-L-methionine + Precorrin 4 <=> S-Adenosyl-L-homocysteine + Precorrin 5 (R05181, EC 2.1.1.133). Catalysed by precorrin-4/cobalt-precorrin-4 C11-methyltransferase: cobM (F6B93_13055).
6) Precorrin 5 => Precorrin 6X. Precorrin 6X + Acetate + S-Adenosyl-L-homocysteine <=> Precorrin 5 + S-Adenosyl-L-methionine + H2O (R05219, EC 2.1.1.152). Catalysed by precorrin-6A synthase: F6B93_18405.
7) Precorrin 6X => Precorrin 6Y. Precorrin 6Y + NADP+ <=> Precorrin 6X + NADPH + H+ (R05150, EC 1.3.1.54). Catalysed by precorrin-6A/cobalt-precorrin-6A reductase: F6B93_13050.
8) Precorrin 6Y => Precorrin 8X. 2 S-Adenosyl-L-methionine + Precorrin 6Y <=> 2 S-Adenosyl-L-homocysteine + Precorrin 8X + CO2 (R05149, EC 2.1.1.132). Catalysed by precorrin-6B C5,15-methyltransferase / cobalt-precorrin-6B C5,C15-methyltransferase: cbiE (F6B93_13060).
9) Precorrin 8X <=> Hydrogenobyrinate (R05177, EC 5.4.99.61). Catalysed by precorrin-8X/cobalt-precorrin-8 methylmutase: F6B93_12990.
10) Hydrogenobyrinate => Hydrogenobyrinate a,c diamide. Hydrogenobyrinate + 2 L-Glutamine + 2 ATP + 2 H2O <=> Hydrogenobyrinate a,c diamide + 2 Orthophosphate + 2 L-Glutamate + 2 ADP (R05224, EC 6.3.5.9). Catalysed by cobyrinic acid a,c-diamide synthase: F6B93_07625.
11) Hydrogenobyrinate a,c diamide => Cob(II)yrinate a,c diamide. Hydrogenobyrinate a,c diamide + Cobalt ion + ATP + H2O <=> Cob(II)yrinate a,c diamide + Orthophosphate + ADP + H+ (R05227, EC 6.6.1.2). Catalysed by cobaltochelatase CobN: cobN (F6B93_12980).

Reaction sequence 12 (genes listed for only part of it)
1) L-Glutamate => L-Glutamyl-tRNA(Glu). tRNA(Glu) + L-Glutamate + ATP <=> L-Glutamyl-tRNA(Glu) + Diphosphate + AMP (R05578, EC 6.1.1.17). Catalysed by glutamyl-tRNA synthetase: F6B93_06950.
2) L-Glutamyl-tRNA(Glu) => (S)-4-Amino-5-oxopentanoate. Reaction R04109 (F6B93_03400), as in step 1 of reaction sequence 2.
3) (S)-4-Amino-5-oxopentanoate => 5-Aminolevulinate. Reaction R02272 (hemL), as in step 2 of reaction sequence 2.
4) 5-Aminolevulinate => Porphobilinogen. Reaction R00036 (hemB), as in step 3 of reaction sequence 2.
5) Porphobilinogen => Hydroxymethylbilane. Reaction R00084 (hemC), as in step 4 of reaction sequence 2.
6) Hydroxymethylbilane => Uroporphyrinogen III. Reaction R03165 (F6B93_02000, F6B93_03410), as in step 5 of reaction sequence 2.
7) Uroporphyrinogen III => Coproporphyrinogen III. Reaction R03197 (hemE), as in step 6 of reaction sequence 2.
8) Coproporphyrinogen III => Protoporphyrinogen IX. Reaction R03220 or R06895. No gene is listed for this step.
9) Protoporphyrinogen IX => Protoporphyrin. Protoporphyrinogen IX + 3 Oxygen <=> Protoporphyrin + 3 Hydrogen peroxide (R03222, EC 1.3.3.4). Catalysed by protoporphyrinogen/coproporphyrinogen III oxidase: F6B93_08305.
10) Protoporphyrin => Heme. Protoporphyrin + Fe2+ <=> Heme + 2 H+ (R00310, EC 4.98.1.1). Catalysed by protoporphyrin/coproporphyrin ferrochelatase: F6B93_09520.

Reaction sequence 13 (genes listed for only part of it)
1) GTP => 2,5-Diamino-6-(5-phospho-D-ribosylamino)pyrimidin-4(3H)-one. GTP + 4 H2O <=> Formate + 2,5-Diamino-6-(5-phospho-D-ribosylamino)pyrimidin-4(3H)-one + 2 Orthophosphate (R00425, EC 3.5.4.25). Catalysed by 3,4-dihydroxy 2-butanone 4-phosphate synthase / GTP cyclohydrolase II: F6B93_09155.
2) 2,5-Diamino-6-(5-phospho-D-ribosylamino)pyrimidin-4(3H)-one => 5-Amino-6-(5'-phosphoribosylamino)uracil. 2,5-Diamino-6-(5-phospho-D-ribosylamino)pyrimidin-4(3H)-one + H2O <=> 5-Amino-6-(5'-phosphoribosylamino)uracil + Ammonia (R03459, EC 3.5.4.26). Catalysed by diaminohydroxyphosphoribosylaminopyrimidine deaminase / 5-amino-6-(5-phosphoribosylamino)uracil reductase: ribD (F6B93_09135).
3) 5-Amino-6-(5'-phosphoribosylamino)uracil => 5-Amino-6-(5'-phospho-D-ribitylamino)uracil. 5-Amino-6-(5'-phospho-D-ribitylamino)uracil + NADP+ <=> 5-Amino-6-(5'-phosphoribosylamino)uracil + NADPH + H+ (R03458, EC 1.1.1.193). Catalysed by diaminohydroxyphosphoribosylaminopyrimidine deaminase / 5-amino-6-(5-phosphoribosylamino)uracil reductase: ribD.
4) 5-Amino-6-(5'-phospho-D-ribitylamino)uracil => 5-Amino-6-(1-D-ribitylamino)uracil. Reaction R07280. No gene is listed for this step.
5) New starting compound: D-Ribulose 5-phosphate => L-3,4-Dihydroxybutan-2-one 4-phosphate. D-Ribulose 5-phosphate <=> L-3,4-Dihydroxybutan-2-one 4-phosphate + Formate (R07281, EC 4.1.99.12). Catalysed by 3,4-dihydroxy 2-butanone 4-phosphate synthase / GTP cyclohydrolase II: F6B93_09155.
6) 5-Amino-6-(1-D-ribitylamino)uracil + L-3,4-Dihydroxybutan-2-one 4-phosphate => 6,7-Dimethyl-8-(D-ribityl)lumazine. 5-Amino-6-(1-D-ribitylamino)uracil + L-3,4-Dihydroxybutan-2-one 4-phosphate <=> 6,7-Dimethyl-8-(D-ribityl)lumazine + 2 H2O + Orthophosphate (R04457, EC 2.5.1.78). Catalysed by 6,7-dimethyl-8-ribityllumazine synthase: F6B93_09160.
7) 6,7-Dimethyl-8-(D-ribityl)lumazine => Riboflavin. 2 6,7-Dimethyl-8-(D-ribityl)lumazine <=> Riboflavin + 5-Amino-6-(1-D-ribitylamino)uracil (R00066, EC 2.5.1.9). Catalysed by riboflavin synthase: F6B93_09150.
8) Riboflavin => FMN. ATP + Riboflavin <=> ADP + FMN (R00549, EC 2.7.1.26). Catalysed by riboflavin kinase / FMN adenylyltransferase: F6B93_07785.
9) FMN => FAD. ATP + FMN <=> Diphosphate + FAD (R00161, EC 2.7.7.2). Catalysed by riboflavin kinase / FMN adenylyltransferase: F6B93_07785.

Reaction sequence 14 (genes listed for only part of it)
1) Chorismate <=> Isochorismate. Reaction R01717. No gene is listed for this step.
2) Isochorismate => 2-Succinyl-5-enolpyruvyl-6-hydroxy-3-cyclohexene-1-carboxylate. Isochorismate + 2-Oxoglutarate <=> 2-Succinyl-5-enolpyruvyl-6-hydroxy-3-cyclohexene-1-carboxylate + CO2 (R08165, EC 2.2.1.9). Catalysed by 2-succinyl-5-enolpyruvyl-6-hydroxy-3-cyclohexene-1-carboxylate synthase: F6B93_03675.
3) 2-Succinyl-5-enolpyruvyl-6-hydroxy-3-cyclohexene-1-carboxylate => (1R,6R)-6-Hydroxy-2-succinylcyclohexa-2,4-diene-1-carboxylate. Reaction R08166. No gene is listed for this step.

This pathway is Biosynthesis of cofactors - Mycobacterium spongiae.
KEGG pathway mspg01240
Class: Pathway map
